Pathogenic Escherichia coli infection - Yersinia pestis Angola
KEGG pathway ypg05130
Organism: Yersinia pestis Angola (Prokaryotes > Bacteria > Enterobacteria > Yersinia)
Derived from the reference map by orthology, which does not show that the pathway is active here.
Class: Human Diseases > Infectious disease: bacterial

Enteropathogenic E. coli (EPEC) and enterohemorrhagic E. coli (EHEC) are closely related pathogenic strains of Escherichia coli. The hallmark of EPEC/EHEC infections is induction of attaching and effacing (A/E) lesions that damage intestinal epithelial cells. The capacity to form A/E lesions is encoded mainly by the locus of enterocyte effacement (LEE) pathogenicity island. Tir, Map, EspF, EspG are known LEE-encoded effector proteins secreted via the type III secretion system, which is also LEE-encoded, into the host cell. EPEC and EHEC Tir's link the extracellular bacterium to the cell cytoskeleton. Map and EspF are involved in mitochondrion membrane permeabilization. EspG interacts with tubulins and stimulates microtubule destabilization. LEE-encoded adhesin or intimin (Eae) is exported via the general secretory pathway to the periplasm, where it is inserted into the outer membrane. In addition to Tir, two potential host cell-carried intimin receptors, beta1 integrin (ITGB1) and nucleolin (NCL), have so far been identified. The distinguishing feature of EHEC is the elaboration of Shiga-like toxin (Stx). Stx cleaves ribosomal RNA, thereby disrupting protein synthesis and killing the intoxicated epithelial or endothelial cells.

[Genes]
gapA (YpAngola_A2351): glyceraldehyde-3-phosphate dehydrogenase, type I [K00134; EC 1.2.1.12]
yscF (YpAngola_B0057): type III secretion apparatus needle protein YscF [K03221]
